Exchange and demand reactions in Lactobacillus jensenii
Subsystem of Lactobacillus jensenii 27-2-CHN (Tjmoutinho/Lactobacillus), a genome-scale metabolic model of Lactobacillus jensenii. It holds 90 reactions.

Boundary reactions, extracellular, both ways: L-methionine R-oxide; Pb; Glycine; H+; L-alanylglycine; ala-L-Thr-L; PPi; ala-L-glu-L; Salicin; Cd2+; GLUM; D-Fructose; Glycerol-3-phosphate; H2O; L-Glutamate; Na+; Cu2+; D-Mannitol; Cys-Gly; NH3; L-Arginine; Ornithine; Maltose; Glycerol; Gly-Met; Phosphate; L-Methionine; Zn2+; ala-L-asp-L; Sucrose; Dulcose; Gly-Phe; D-Serine; L-Serine; D-Methionine; N-Acetyl-D-glucosamine; Gly-Cys; Ursin; LACT; XAN; Gly-Gln; Sorbitol; D-Alanine; Mg; D-Mannose; Thyminose; Gly-Tyr; fe3; Co2+; L-Methionine S-oxide; Hg2+; Ala-Leu; gly-asp-L; D-Glucose; TRHL; D-Ribose; HYXN; gly-pro-L; Gly-Leu; O2; gly-glu-L; Ala-Gln; Uracil; L-Glutamine; met-L-ala-L; gly-asn-L; K+; Ala-His; Thiamin; CELB; CO2; ocdca; Putrescine; Riboflavin; L-Isoleucine; L-Valine; Sulfate; Ca2+; L-Tryptophan; Mn2+; Heme; meso-2,6-Diaminopimelate; Nicotinamide ribonucleotide; PAN; Folate; Menaquinone 7; Spermidine; Cl-; L-Lysine.

Boundary reactions, cytosol, both ways: Biomass.